Cardiolipin Biosynthesis CL(11:0/a-13:0/i-15:0/21:0) (SMP0260385)

Organism: Mus musculus
Category: Metabolite Pathway / Metabolic

Reactions among these elements:
1. Dihydroxyacetone phosphate + NADH => Glycerol 3-phosphate + NAD; enzyme: Glycerol-3-phosphate dehydrogenase [NAD(+)], cytoplasmic (Gpd1)

Proteins:
Glycerol-3-phosphate dehydrogenase [NAD(+)], cytoplasmic (Gpd1, P13707); Glycerol-3-phosphate dehydrogenase [NAD(+)], cytoplasmic (Gpd1, Q5DTS5); 1-Acyl-sn-glycerol-3-phosphate acyltransferase epsilon (Agpat5, Q9D1E8); 1-acyl-sn-glycerol-3-phosphate acyltransferase epsilon (Agpat5, Q8CGN6); Phosphatidate cytidylyltransferase 2 (Cds2, Q99L43); Phosphatidate cytidylyltransferase 2 (Cds2, Q6NSU1); CDP-diacylglycerol--glycerol-3-phosphate 3-phosphatidyltransferase, mitochondrial (Pgs1, Q8BHF7); CDP-diacylglycerol--glycerol-3-phosphate 3-phosphatidyltransferase, mitochondrial (Pgs1, Q8R4R7); Phosphatidylglycerophosphatase and protein-tyrosine phosphatase 1 (Ptpmt1, Q66GT5); Phosphatidylglycerophosphatase and protein-tyrosine phosphatase 1 (Ptpmt1, Q9D622); Glycerol-3-phosphate acyltransferase; Cardiolipin synthase

Genes in the diagram:
Gpam, Crls1

Metabolites:
Anteisotridecanoyl-CoA; Coenzyme A; Cytidine monophosphate; Cytidine triphosphate; Dihydroxyacetone phosphate; Glycerol 3-phosphate; Hydrogen Ion; NAD; NADH; PG(16:0/16:0); Phosphate; Pyrophosphate; Undecanoyl-CoA; Water

Description:
Cardiolipin (CL) is an important component of the inner mitochondrial membrane where it constitutes about 20% of the total lipid composition. It is essential for the optimal function of numerous enzymes that are involved in mitochondrial energy metabolism (Wikipedia). Cardiolipin biosynthesis occurs mainly in the mitochondria, but there also exists an alternative synthesis route for CDP-diacylglycerol that takes place in the endoplasmic reticulum. This second route may supplement this pathway. All membrane-localized enzymes are coloured dark green in the image. First, dihydroxyacetone phosphate (or glycerone phosphate) from glycolysis is used by the cytosolic enzyme glycerol-3-phosphate dehydrogenase [NAD(+)] to synthesize sn-glycerol 3-phosphate. Second, the mitochondrial outer membrane enzyme glycerol-3-phosphate acyltransferase esterifies an acyl-group to the sn-1 position of sn-glycerol 3-phosphate to form 1-acyl-sn-glycerol 3-phosphate (lysophosphatidic acid or LPA). Third, the enzyme 1-acyl-sn-glycerol-3-phosphate acyltransferase converts LPA into phosphatidic acid (PA or 1,2-diacyl-sn-glycerol 3-phosphate) by esterifying an acyl-group to the sn-2 position of the glycerol backbone. PA is then transferred to the inner mitochondrial membrane to continue cardiolipin synthesis. Fourth, magnesium-dependent phosphatidate cytidylyltransferase catalyzes the conversion of PA into CDP-diacylglycerol. Fifth, CDP-diacylglycerol--glycerol-3-phosphate 3-phosphatidyltransferase synthesizes phosphatidylglycerophosphate (PGP). Sixth, phosphatidylglycerophosphatase and protein-tyrosine phosphatase dephosphorylates PGP to form phosphatidylglycerol (PG). Last, cardiolipin synthase catalyzes the synthesis of cardiolipin by transferring a phosphatidyl group from a second CDP-diacylglycerol to PG. It requires a divalent metal cation cofactor.

References:
PMID 3027100, PMID 3755721, PMID 3015943, PMID 1721057, PMID 16682971, PMID 16141072